A KEGG organism pathway
Organism: Shinella sp. XGS7 (Prokaryotes > Bacteria > Alphaproteobacteria > Shinella)
Genes are placed on KEGG's reference pathway by orthology. The organism may not use every step.
Only part of this genome's gene assignments is listed here.

[Reactions]
UDP-alpha-D-galactose <=> UDP-glucose. UDP-glucose <=> UDP-alpha-D-galactose (R00291, EC 5.1.3.2). Catalysed by UDP-glucose 4-epimerase: galE (LHJ69_21405).
D-Tagatose 6-phosphate <=> D-Tagatose 1,6-bisphosphate. D-Tagatose 6-phosphate + ATP <=> D-Tagatose 1,6-bisphosphate + ADP (R03236, EC 2.7.1.11). Catalysed by ATP-dependent phosphofructokinase / diphosphate-dependent phosphofructokinase: LHJ69_00730.
alpha-D-Glucose <=> alpha-D-Glucose 6-phosphate. ATP + alpha-D-Glucose <=> ADP + alpha-D-Glucose 6-phosphate (R01786, EC 2.7.1.2). Catalysed by glucokinase: glk (LHJ69_06350), glk (LHJ69_17160).
D-Glucose 1-phosphate <=> UDP-glucose. UTP + D-Glucose 1-phosphate <=> Diphosphate + UDP-glucose (R00289, EC 2.7.7.9). Catalysed by UTP--glucose-1-phosphate uridylyltransferase: galU (LHJ69_14965).

Name of this pathway: Galactose metabolism - Shinella sp. XGS7
KEGG pathway shin00052
Class: Metabolism > Carbohydrate metabolism
